Porphyrin and chlorophyll metabolism in [Mannheimia] succiniciproducens MBEL55E
Subsystem of Mannheimia succiniciproducens MBEL55E (ModelSEED/ProjectNotebooks), a genome-scale metabolic model of [Mannheimia] succiniciproducens MBEL55E. It holds 20 reactions and 13 genes.
The model file names no subsystems; reactions are grouped by the subsystem or pathway that their identifiers have in BiGG, VMH, KEGG or MetaCyc, so a group may be only a fragment of its pathway.

1. (S)-4-Amino-5-oxopentanoate 4,5-aminomutase, EC 5.4.3.8
   5-Aminolevulinate <=> L-Glutamate1-semialdehyde  (cytosol)
   Genes: peg_854

2. L-glutamate-semialdehyde: NADP+, EC 1.2.1.70
   L-Glutamyl-tRNA-Glu + H+ + NADPH <=> L-Glutamate1-semialdehyde + tRNA-Glu + NADP  (cytosol)
   Genes: peg_1243

3. L-Glutamate:tRNA(Glu) ligase (AMP-forming), EC 6.1.1.17, 6.1.1.24
   tRNA-Glu + H+ + ATP + L-Glutamate => PPi + L-Glutamyl-tRNA-Glu + AMP  (cytosol)
   Genes: peg_465

4. ATP:cobinamide Cobeta-adenosyltransferase, EC 2.5.1.17
   ATP + Cobinamide <=> Adenosyl cobinamide + Triphosphate  (cytosol)
   Genes: GAP

5. Adenosyl cobinamide kinase, EC 2.7.1.156
   Adenosyl cobinamide + ATP <=> ADP + H+ + Adenosyl cobinamide phosphate  (cytosol)
   Genes: GAP

6. Adenosyl cobinamide phosphate guanyltransferase, EC 2.7.7.62
   H+ + GTP + Adenosyl cobinamide phosphate <=> PPi + Adenosylcobinamide-GDP  (cytosol)
   Genes: INITIAL

7. Adenosylcobalamin 5'-phosphate synthase, EC 2.7.8.26
   Adenosylcobinamide-GDP + alpha-Ribazole <=> Calomide + GMP  (cytosol)
   Genes: INITIAL

8. 5-Aminolevulinate hydro-lyase(adding 5-aminolevulinate and, EC 4.2.1.24
   2 5-Aminolevulinate => Porphobilinogen + 2 H2O + H+  (cytosol)
   Genes: peg_477

9. Porphobilinogen ammonia-lyase (polymerizing), EC 2.5.1.61, 4.3.1.8
   4 Porphobilinogen + H2O => Hydroxymethylbilane + 4 NH3  (cytosol)
   Genes: peg_264

10. Hydroxymethylbilane hydro-lyase(cyclizing), EC 4.2.1.75
   Hydroxymethylbilane <=> UroporphyrinogenIII + H2O  (cytosol)
   Genes: peg_263

11. S-Adenosyl-L-methionine:uroporphyrin-III C-methyltransferase, EC 2.1.1.107
   UroporphyrinogenIII + 2 S-Adenosyl-L-methionine <=> 2 S-Adenosyl-homocysteine + 2 H+ + Precorrin 2  (cytosol)
   Genes: peg_1175

12. S-Adenosyl-L-methionine:uroporphyrin-III C-methyltransferase, EC 1.3.1.76
   NAD + Precorrin 2 <=> NADH + Sirohydrochlorin + H+  (cytosol)
   Genes: peg_1175

13. S-Adenosyl-L-methionine:uroporphyrin-III C-methyltransferase, EC 4.99.1.4
   Siroheme + 2 H+ <=> Sirohydrochlorin + Fe2+  (cytosol)
   Genes: peg_1175

14. Fe(II):oxygen oxidoreductase, EC 1.16.3.1
   O2 + 4 H+ + 4 Fe2+ <=> 2 H2O + 4 fe3  (cytosol)
   Genes: peg_631

15. Protoporphyrin ferro-lyase, EC 4.99.1.1
   Protoporphyrin + Fe2+ <=> Heme + 2 H+  (cytosol)
   Genes: peg_1264

16. Uroporphyrinogen-III carboxy-lyase, EC 4.1.1.37
   UroporphyrinogenIII + 4 H+ <=> CoproporphyrinogenIII + 4 CO2  (cytosol)
   Genes: peg_175

17. coproporphyrinogen-III:S-adenosyl-L-methionine, EC 1.3.98.3, 1.3.99.22
   CoproporphyrinogenIII + 2 S-Adenosyl-L-methionine <=> 2 5'-Deoxyadenosine + ProtoporphyrinogenIX + 2 CO2 + 2 L-Methionine  (cytosol)
   Genes: peg_218

18. Nicotinate-nucleotide:dimethylbenzimidazole, EC 2.4.2.21
   Dimethylbenzimidazole + Nicotinate ribonucleotide <=> alpha-Ribazole 5'-phosphate + H+ + Niacin  (cytosol)
   Genes: INITIAL

19. alpha-ribazole 5-phosphate phosphatase, EC 3.1.3.73
   alpha-Ribazole 5'-phosphate + H2O => Phosphate + H+ + alpha-Ribazole  (cytosol)
   Genes: INITIAL

20. Uroporphyrinogen I carboxy-lyase, EC 4.1.1.37
   UroporphyrinogenI + 4 H+ <=> 4 CO2 + CoproporphyrinogenI  (cytosol)
   Genes: peg_175